AGORA2 Klebsiella pneumoniae subsp pneumoniae KPNIH16: Glutathione metabolism
Organism: Klebsiella pneumoniae subsp pneumoniae KPNIH16
13 reactions and 27 genes.
Reactions are grouped by the subsystem they have in other AGORA2 strains.

reaction | equation | compartment | EC | gene rule | PMID
Alanyl Aminopeptidase (Cys-Gly) | L-cysteinylglycine + H2O -> L-cysteine + Glycine | cytoplasm | 3.4.11.1, 3.4.11.2, 3.4.11.23, 3.4.13.-, 3.4.13.18 | KPNIH16_RS14235 or WP_002904806.1 or KPNIH16_RS07780 or KPNIH16_RS12435 or KPNIH16_RS13765 or KPNIH16_RS22795 or KPNIH16_RS22550 or KPNIH16_RS07325 or KPNIH16_RS22550 | -
Gamma-Glutamylcysteine Synthetase | ATP + L-cysteine + L-glutamate -> ADP + gamma-L-Glutamyl-L-cysteine + H+ + phosphate | cytoplasm | 6.3.2.2 | WP_002914353.1 or KPNIH16_RS19090 | -
Glutathione Synthetase | ATP + gamma-L-Glutamyl-L-cysteine + Glycine -> ADP + Reduced glutathione + H+ + phosphate | cytoplasm | 6.3.2.3 | KPNIH16_RS17910 | -
Glutathione: 15-HPETE oxidoreductase | 15(S)-HPETE(1-) + 2 Reduced glutathione <-> Oxidized glutathione + H2O + (15S)-15-Hydroxy-5,8,11-cis-13-trans-eicosatetraenoate | cytoplasm | - | WP_002901230.1 or WP_002909084.1 or KPNIH16_RS14915 | -
glutathione disulfide reductase | 2 Reduced glutathione + NADP+ <-> Oxidized glutathione + H+ + NADPH | cytoplasm | 1.8.1.7 | KPNIH16_RS17055 | -
Glutathione Peroxidase | 2 Reduced glutathione + Hydrogen peroxide -> Oxidized glutathione + 2 H2O | cytoplasm | 1.11.1.9 | WP_002901230.1 or WP_002909084.1 or KPNIH16_RS14915 or KPNIH16_RS14915 or WP_002909084.1 or WP_002901230.1 | -
Glutathione:poly(4-glutamyl-cysteinyl)glycine 4-glutamylcysteinyltransferase | (gamma-Glutamylcysteine)n-glycine + Reduced glutathione <-> [Glu(-Cys)]n+1-Gly + Glycine | cytoplasm | - | WP_004151413.1 or WP_004151873.1 | -
(5-L-Glutamyl)-L-Amino-Acid 5-Glutamyltransferase (Cyclizing) | gamma-L-Glutamyl-L-cysteine -> 5-oxoprolinate + L-cysteine | cytoplasm | 2.3.2.4 | WP_002910650.1 or WP_002886724.1 | -
5-Oxoproline Amidohydrolase (ATP-Hydrolysing) (Ir) | 5-oxoprolinate + ATP + 2 H2O -> ADP + L-glutamate + H+ + phosphate | cytoplasm | 3.5.2.9 | WP_004151024.1 or WP_002916572.1 or KPNIH16_RS17945 | -
(5-Glutamyl)-peptide:amino-acid 5-glutamyltransferase | L-3-Cyanoalanine + L-glutamate + H+ <-> gamma-Glutamyl-beta-cyanoalanine + H2O | cytoplasm | 2.3.2.2 | KPNIH16_RS17345 or KPNIH16_RS08660 | -
(5-Glutamyl)-peptide:amino-acid 5-glutamyltransferase | L-3-Cyanoalanine + L-glutamate + 2 H+ -> gamma-Glutamyl-3-aminopropiononitrile + CO2 + H2O | cytoplasm | 2.3.2.2 | KPNIH16_RS08660 or KPNIH16_RS17345 | -
Gamma-glutamyltransferase | L-cysteinylglycine + L-glutamate -> Reduced glutathione + H2O | cytoplasm | 2.3.2.2 | KPNIH16_RS17345 or KPNIH16_RS08660 | -
trypanothione:hydroperoxide oxidoreductase | N1,N8-Bis(glutathionyl)spermidine + Hydroperoxide <-> H2O + ROH + Trypanothione disulfide | cytoplasm | - | WP_002906030.1 or WP_002913805.1 or WP_002890386.1 | -

Genes: KPNIH16_RS17345, KPNIH16_RS08660, KPNIH16_RS14235, WP_002904806.1, KPNIH16_RS07780, KPNIH16_RS12435, KPNIH16_RS13765, KPNIH16_RS22795, KPNIH16_RS22550, KPNIH16_RS07325, WP_002914353.1, KPNIH16_RS19090, WP_002901230.1, WP_002909084.1, KPNIH16_RS14915, KPNIH16_RS17055, KPNIH16_RS17910, WP_004151024.1, WP_002916572.1, KPNIH16_RS17945, WP_004151413.1, WP_004151873.1, WP_002906030.1, WP_002913805.1, WP_002890386.1, WP_002910650.1, WP_002886724.1